PHAs Metabolism in an organism or community that the file does not name
Subsystem of carve_LBmedium_gram_Btheta (inestm28/BioinformaticsDissertation2022), a genome-scale metabolic model of an organism or community that the file does not name. It holds 34 reactions and 1 gene.
The model file names no subsystems; reactions are grouped by the subsystem or pathway that their identifiers have in BiGG, VMH, KEGG or MetaCyc, so a group may be only a fragment of its pathway.

- (R)-3-Hydroxytetradecanoyl-[acyl-carrier protein] + CoA <=> Acyl carrier protein + (R)-3-hydroxytetradecanoyl-coa in the cytosol. 3 Hydroxyacyl ACPCoA Transacylase, no gene assigned. MetaNetX MNXR94872.
- (R)-3-hydroxytetradecanoyl-coa <=> H2O + Trans-Tetradec-2-enoyl-CoA in the cytosol. 3 hydroxyacyl Coa dehydratase   3R  3 hydroxytetradecanoyl CoA, encoded by WP_004301986.1.
- 3-Oxotetradecanoyl-CoA + H+ + NADPH <=> (R)-3-hydroxytetradecanoyl-coa + NADP+ in the cytosol. 3R  3 Hydroxyacyl CoANADP oxidoreductase (EC 1.1.1.36), no gene assigned. MetaNetX MNXR104022.
- 3 Hydroxy 4Z decenic acid + ATP + CoA => 3 Hydroxy 4Z decenoyl CoA + AMP + Diphosphate in the cytosol. R 3 Hydroxyacid Acyl CoA Synthetase  C101, no gene assigned.
- 3 Hydroxy 4Z decenoyl CoA <=> 2 trans 4 cis decadienoyl CoA + H2O in the cytosol. 3 hydroxyacyl Coa dehydratase   R  3 hydroxy  4Z  decenyl CoA, encoded by WP_004301986.1.
- 3 Hydroxynonanoyl CoA <=> H2O + Nona 2 enoyl CoA in the cytosol. 3 hydroxyacyl Coa dehydratase   3R  3 hydroxynonanoyl CoA, encoded by WP_004301986.1.
- 3 Hydroxyphenyldecanoyl CoA <=> H2O + Phenyl deca 2 enoyl CoA in the cytosol. 3 hydroxyacyl Coa dehydratase   3R  3 hydroxyphenyldecanoyl CoA, encoded by WP_004301986.1.
- 3 Hydroxyphenylnonanoyl CoA <=> H2O + Phenyl nona 2 enoyl CoA in the cytosol. 3 hydroxyacyl Coa dehydratase   3R  3 hydroxyphenylnonanoyl CoA, encoded by WP_004301986.1.
- 3 Hydroxyphenylhexanoyl CoA <=> H2O + Phenyl hexa 2 enoyl CoA in the cytosol. 3 hydroxyacyl Coa dehydratase   3R  3 hydroxyphenylhexanoyl CoA, encoded by WP_004301986.1.
- 3 Hydroxyphenylpentanoyl CoA <=> H2O + Phenyl pent 2 enoyl CoA in the cytosol. 3 hydroxyacyl Coa dehydratase   3R  3 hydroxyphenylpentanoyl CoA, encoded by WP_004301986.1.
- 3 Hydroxyphenylbutanoyl CoA <=> H2O + 4 Phenyl but 2 enoyl CoA in the cytosol. 3 hydroxyacyl Coa dehydratase   3R  3 hydroxyphenylbutanoyl CoA, encoded by WP_004301986.1.
- 3 Hydroxy 6 acetylthiohexanoyl CoA <=> 6 acetylthiohex 2 enoyl CoA + H2O in the cytosol. 3 hydroxyacyl Coa dehydratase   3R  3 hydroxy 6 acetylthiohexanoyl CoA, encoded by WP_004301986.1.
- (R)-Hydroxyhexanoyl-CoA <=> H2O + Trans-Hex-2-enoyl-CoA in the cytosol. 3 hydroxyacyl Coa dehydratase   3R  3 hydroxyhexanoyl CoA, encoded by WP_004301986.1.
- 3 Hydroxy 4 acetylthiobutanyl CoA <=> 4 acetylthiobut 2 enoyl CoA + H2O in the cytosol. 3 hydroxyacyl Coa dehydratase   3R  3 hydroxy 4 acetylthiobutanoyl CoA, encoded by WP_004301986.1.
- (R)-3-hydroxy-cis-myristol-7-eoyl-CoA <=> H2O + Trans cis tetradeca 2 7 dienoyl CoA in the cytosol. 3 hydroxyacyl Coa dehydratase   3R  3 hydroxy  7Z  tetradecenyl CoA, encoded by WP_004301986.1.
- (R)-Hydroxydodecanoyl-5-en-CoA <=> Trans cis dodedeca 2 5 dienoyl CoA + H2O in the cytosol. 3 hydroxyacyl Coa dehydratase   3R  3 hydroxy  5Z  dodedecenyl CoA, encoded by WP_004301986.1.
- 3 hydroxy 5Z tetradecenyl CoA <=> H2O + Trans cis tetradeca 2 5 dienoyl CoA in the cytosol. 3 hydroxyacyl Coa dehydratase   3R  3 hydroxy  5Z  tetradecenyl CoA, encoded by WP_004301986.1.
- 3 hydroxy 5Z 8Z tetradecedienyl CoA <=> H2O + Trans cis cis tetradec 2 5 8 trienoyl CoA in the cytosol. 3 hydroxyacyl Coa dehydratase   3R  3 hydroxy 5Z 8Z  tetradecedienyl CoA, encoded by WP_004301986.1.
- 3 hydroxy 6Z dodedecenyl CoA <=> Trans cis dodedec 2 6 dienoyl CoA + H2O in the cytosol. 3 hydroxyacyl Coa dehydratase   R  3 hydroxy  6Z  dodedecenyl CoA, encoded by WP_004301986.1.
- (R)-Hydroxyoctanoyl-CoA <=> H2O + Trans-Oct-2-enoyl-CoA in the cytosol. 3 hydroxyacyl Coa dehydratase   3R  3 hydroxyoctanoyl CoA, encoded by WP_004301986.1.
- (R)-Hydroxydecanoyl-CoA <=> Trans-Dec-2-enoyl-CoA + H2O in the cytosol. 3 hydroxyacyl Coa dehydratase   3R  3 hydroxydecanoyl CoA, encoded by WP_004301986.1.
- (R)-3-Hydroxydodecanoyl-CoA <=> Trans-Dodec-2-enoyl-CoA + H2O in the cytosol. 3 hydroxyacyl Coa dehydratase   3R  3 hydroxydodecanoyl CoA, encoded by WP_004301986.1.
- 3 Hydroxyhexadecanoyl CoA <=> H2O + Trans-Hexadec-2-enoyl-CoA in the cytosol. 3 hydroxyacyl Coa dehydratase   3R  3 hydroxyhexadecanoyl CoA, encoded by WP_004301986.1.
- 3 Hydroxpypentoyl CoA <=> H2O + Pent-2-enoyl-CoA in the cytosol. 3 hydroxyacyl Coa dehydratase   3R  3 hydroxypentanoyl CoA, encoded by WP_004301986.1.
- 3 Hydroxyheptanoyl CoA <=> H2O + Hep 2 enoyl CoA in the cytosol. 3 hydroxyacyl Coa dehydratase   3R  3 hydroxyheptanoyl CoA, encoded by WP_004301986.1.
- 3 Hydroxpypentoyl CoA + H2O => 3 Hydroxypentanoic acid + CoA + H+ in the cytosol. R hydroxy acyl CoA thioesterase  C50, no gene assigned.
- (R)-Hydroxyhexanoyl-CoA + H2O => 3 hydroxyhexanoic acid + CoA + H+ in the cytosol. R hydroxy acyl CoA thioesterase  C60, no gene assigned.
- (R)-Hydroxyoctanoyl-CoA + H2O => 3 hydroxyoctanoic acid + CoA + H+ in the cytosol. R hydroxy acyl CoA thioesterase  C80, no gene assigned.
- 3 Hydroxyphenylpentanoyl CoA + H2O => 3 Hydroxy 5 phenylpentanoic acic + CoA + H+ in the cytosol. R hydroxy phenyl acyl CoA thioesterase  Phenyl C50, no gene assigned.
- 3 Hydroxyphenylhexanoyl CoA + H2O => 3 Hydroxy 6 phenylhexanoic acid + CoA + H+ in the cytosol. R hydroxy phenyl acyl CoA thioesterase  Phenyl C60, no gene assigned.
- 3 Oxophenylheptanoyl CoA + H+ + NADPH <=> 3 Hydroxyphenylheptanoyl CoA + NADP+ in the cytosol. R  Hydroxyacyl CoANADP oxidoreductase, no gene assigned.
- 3 Hydroxyphenylheptanoyl CoA <=> H2O + Phenyl hepta 2 enoyl CoA in the cytosol. 3 hydroxyacyl Coa dehydratase   3R  3 hydroxyphenylheptanoyl CoA, encoded by WP_004301986.1.
- 3 Oxophenyloctanoyl CoA + H+ + NADPH <=> 3 Hydroxyphenyloctanoyl CoA + NADP+ in the cytosol. R  Hydroxyacyl CoANADP oxidoreductase, no gene assigned.
- 3 Hydroxyphenyloctanoyl CoA <=> H2O + Phenyl octa 2 enoyl CoA in the cytosol. 3 hydroxyacyl Coa dehydratase   3R  3 hydroxyphenyloctanoyl CoA, encoded by WP_004301986.1.